AGORA2 Enterococcus faecalis B1290: Purine catabolism
Organism: Enterococcus faecalis B1290
12 reactions and 12 genes.

reaction | equation | compartment | EC | gene rule | PMID
5AIZCDC: 5aizc decarboxylase | 5-amino-1-(5-phospho-D-ribosyl)imidazole-4-carboxylate + proton -> 5-amino-1-(5-phospho-D-ribosyl)imidazole + Carbon dioxide | cytosol | 4.1.1.21 | (QAG_RS07650 and (QAG_RS07645 or QAG_RS10175)) or (QAG_RS07645 or QAG_RS10175) or QAG_RS07650 | -
ADA: Adenosine Deaminase | Adenosine + Water + proton -> Inosine + Ammonium | cytosol | 3.5.4.4 | QAG_RS18030 | -
PUNP5: Purine-Nucleoside Phosphorylase (Inosine) | Inosine + hydrogenphosphate <-> Hypoxanthine + alpha-D-Ribose 1-phosphate | cytosol | 2.4.2.1, 2.4.2.15 | QAG_RS18090 or QAG_RS18095 | -
PUNP6: Purine-Nucleoside Phosphorylase (Deoxyinosine) | Deoxyinosine + hydrogenphosphate <-> 2-Deoxy-D-ribose 1-phosphate + Hypoxanthine | cytosol | 2.4.2.1, 2.4.2.4 | QAG_RS18090 or QAG_RS18095 | -
PUNP2: Purine-Nucleoside Phosphorylase (Deoxyadenosine) | 2-deoxyadenosine + hydrogenphosphate <-> 2-Deoxy-D-ribose 1-phosphate + Adenine | cytosol | 2.4.2.1 | QAG_RS18090 or QAG_RS18095 | -
PUNP4: Purine-Nucleoside Phosphorylase (Deoxyguanosine) | Deoxyguanosine + hydrogenphosphate <-> 2-Deoxy-D-ribose 1-phosphate + Guanine | cytosol | 2.4.2.1, 2.4.2.4 | QAG_RS18095 or QAG_RS18090 | -
PUNP3: Purine-Nucleoside Phosphorylase (Guanosine) | Guanosine + hydrogenphosphate <-> Guanine + alpha-D-Ribose 1-phosphate | cytosol | 2.4.2.1, 2.4.2.15 | QAG_RS18090 or QAG_RS18095 | -
ADNUC: adenosine hydrolase | Adenosine + Water -> Adenine + D-ribose | cytosol | 3.2.2.8 | QAG_RS08265 | -
ALLTN: allantoinase | Allantoin + Water -> allantoate + proton | cytosol | 3.5.2.5 | QAG_RS15810 | -
NTD11: 5-Nucleotidase (IMP) | Water + IMP -> Inosine + hydrogenphosphate | cytosol | 3.1.3.5, 3.1.3.99 | QAG_RS17705 | -
XPPT: xanthine phosphoribosyltransferase | 5-Phospho-alpha-D-ribose 1-diphosphate + Xanthine -> Diphosphate + Xanthosine 5-phosphate | cytosol | 2.4.2.22, 2.4.2.8 | QAG_RS18450 or QAG_RS10190 | -
r0502: Xanthine:NAD+ Oxidoreductase | Water + Nicotinamide adenine dinucleotide + Xanthine -> proton + Nicotinamide adenine dinucleotide - reduced + Urate | cytosol | 1.17.1.4 | QAG_RS11000 and unknown gene and QAG_RS11000 | -